Alternate Carbon Metabolism in Lactiplantibacillus plantarum WCFS1
Subsystem of CA1 (SystemsBioinformatics/pub-data), a genome-scale metabolic model of Lactiplantibacillus plantarum WCFS1. It holds 82 reactions and 71 genes.
The model file names no subsystems; reactions are grouped by the subsystem or pathway that their identifiers have in BiGG, VMH, KEGG or MetaCyc, so a group may be only a fragment of its pathway.

1. 2-dehydro-D-gluconate reductase (NADH)
   H+ + NADH + 2-Dehydro-D-gluconate => NAD+ + D-Gluconate  (cytosol)
   Genes: lp_2790
   Note: RHEA: 27910;27911;27912;27913
MetaNetX (MNX) Equation: MNXR26662

2. Gluconokinase, EC 2.7.1.12
   ATP + D-Gluconate => ADP + H+ + 6-Phospho-D-gluconate  (cytosol)
   Genes: lp_1250
   Note: BioCyc: META:GLUCONOKIN-RXN
BioPath Reaction: RXN00650
MetaNetX (MNX) Equation: MNXR2794
RHEA: 19433;19434;19435;19436
KEGG Reaction: R01737

3. 2-dehydro-D-gluconate reductase (NADPH), EC 1.1.1.215
   H+ + NADPH + 2-Dehydro-D-gluconate => NADP+ + D-Gluconate  (cytosol)
   Genes: lp_2790
   Note: RHEA: 16653;16654;16655;16656
BioCyc: META:1.1.1.215-RXN
MetaNetX (MNX) Equation: MNXR6884
KEGG Reaction: R01739

4. Arabinose-5-phosphate isomerase, EC 5.3.1.13
   D-Ribulose 5-phosphate <=> D-Arabinose 5-phosphate  (cytosol)
   Genes: lp_1934
   Note: BioCyc: META:DARAB5PISOM-RXN
KEGG Reaction: R01530
UniPathway Reaction: UCR01530;UER00473
MetaNetX (MNX) Equation: MNXR300

5. Arbutin 6-phosphate glucohydrolase, EC 3.2.1.86
   H2O + Arbutin 6-phosphate => D-Glucose 6-phosphate + Hydroquinone  (cytosol)
   Genes: lp_2777 or lp_2778 or lp_3526
   Note: MetaNetX (MNX) Equation: MNXR80352

6. Phosphoglucomutase, EC 5.4.2.5
   D-Glucose 1-phosphate <=> D-Glucose 6-phosphate  (cytosol)
   Genes: lp_0820 or lp_3078
   Note: BioCyc: META:RXN66-532
MetaNetX (MNX) Equation: MNXR69672
KEGG Reaction: R08639

7. N-acetylmuramate 6-phosphate hydrolase, EC 4.2.1.126
   H2O + N-acetylmuramate 6-phosphate => N-Acetyl-D-glucosamine 6-phosphate + D-Lactate  (cytosol)
   Genes: lp_3523
   Note: RHEA: 26410;26411;26412;26413
MetaNetX (MNX) Equation: MNXR81471
KEGG Reaction: R08555

8. N-acetylglucosamine-6-phosphate deacetylase, EC 3.5.1.25
   H2O + N-Acetyl-D-glucosamine 6-phosphate => Acetate + D-Glucosamine 6-phosphate  (cytosol)
   Genes: lp_0562
   Note: BioCyc: META:NAG6PDEACET-RXN
MetaNetX (MNX) Equation: MNXR81575
KEGG Reaction: R02059
RHEA: 22936;22937;22938;22939
UniPathway Reaction: UCR02059;UER00683

9. Glucosamine-6-phosphate deaminase, EC 3.5.99.6
   H2O + D-Glucosamine 6-phosphate => Ammonium + D-Fructose 6-phosphate  (cytosol)
   Genes: lp_0226
   Note: MetaNetX (MNX) Equation: MNXR82944

10. D-fructose 6-phosphate phosphatase
   H2O + D-Fructose 6-phosphate => Phosphate + D-Fructose  (cytosol)
   Genes: lp_0395
   Note: RHEA: 28558;28559;28560;28561
MetaNetX (MNX) Equation: MNXR79325

11. Hexokinase (D-fructose:ATP), EC 2.7.1.4
   ATP + D-Fructose => ADP + H+ + D-Fructose 6-phosphate  (cytosol)
   Genes: lp_0184
   Note: RHEA: 16125;16126;16127;16128
MetaNetX (MNX) Equation: MNXR79250
KEGG Reaction: R00760

12. Mannitol-1-phosphate 5-dehydrogenase, EC 1.1.1.17
   NAD+ + D-Mannitol 1-phosphate <=> H+ + NADH + D-Fructose 6-phosphate  (cytosol)
   Genes: lp_0233
   Note: MetaNetX (MNX) Equation: MNXR83262
KEGG Reaction: R00758

13. Mannose-6-phosphate isomerase, EC 5.3.1.8
   D-Mannose 6-phosphate <=> D-Fructose 6-phosphate  (cytosol)
   Genes: lp_2384
   Note: RHEA: 12356;12357;12358;12359
KEGG Reaction: R00772
UniPathway Reaction: UCR00772;UER00423
MetaNetX (MNX) Equation: MNXR83276

14. N-acetylmannosamine 6-phosphate epimerase, EC 5.1.3.9
   N-Acetyl-D-mannosamine 6-phosphate <=> N-Acetyl-D-glucosamine 6-phosphate  (cytosol)
   Genes: lp_3571
   Note: BioCyc: META:NANE-RXN
MetaNetX (MNX) Equation: MNXR81674
KEGG Reaction: R02087
RHEA: 25257;25258;25259;25260
UniPathway Reaction: UCR02087;UER00682

15. N-Acetylneuraminate lyase, EC 4.1.3.3
   N-Acetylneuraminate => Pyruvate + N-Acetyl-D-mannosamine  (cytosol)
   Genes: lp_3568
   Note: BioCyc: META:ACNEULY-RXN
MetaNetX (MNX) Equation: MNXR26498
KEGG Reaction: R01811
RHEA: 23296;23297;23298;23299
UniPathway Reaction: UCR01811;UER00680

16. N-acetyl-D-mannosamine kinase, EC 2.7.1.60
   ATP + N-Acetyl-D-mannosamine => ADP + H+ + N-Acetyl-D-mannosamine 6-phosphate  (cytosol)
   Genes: lp_0754
   Note: BioCyc: META:NANK-RXN
MetaNetX (MNX) Equation: MNXR26557
KEGG Reaction: R02705
RHEA: 25253;25254;25255;25256
UniPathway Reaction: UCR02705;UER00681

17. Adenosine hydrolase, EC 3.2.2.8
   H2O + Adenosine => Adenine + D-Ribose  (cytosol)
   Genes: lp_0363
   Note: RHEA: 18669;18670;18671;18672
BioCyc: META:ADENOSINE-NUCLEOSIDASE-RXN
MetaNetX (MNX) Equation: MNXR68287
KEGG Reaction: R01245

18. Ribokinase, EC 2.7.1.15
   ATP + D-Ribose => ADP + H+ + Alpha-D-Ribose 5-phosphate  (cytosol)
   Genes: lp_3660
   Note: MetaNetX (MNX) Equation: MNXR69847

19. Ribose 5-phosphate phosphatase
   H2O + Alpha-D-Ribose 5-phosphate => Phosphate + D-Ribose  (cytosol)
   Genes: lp_0395
   Note: MetaNetX (MNX) Equation: MNXR69837

20. L-fucose isomerase, EC 5.3.1.3
   D Arabinose <=> D-Ribulose  (cytosol)
   Genes: lp_2298
   Note: RHEA: 13849;13850;13851;13852
BioCyc: META:DARABISOM-RXN
MetaNetX (MNX) Equation: MNXR81718
KEGG Reaction: R01577

21. L-arabinose isomerase, EC 5.3.1.4
   L-Arabinose <=> L-Ribulose  (cytosol)
   Genes: lp_3554
   Note: BioCyc: META:ARABISOM-RXN
MetaNetX (MNX) Equation: MNXR5440
KEGG Reaction: R01761
RHEA: 14821;14822;14823;14824
UniPathway Reaction: UCR01761;UER00565

22. L-ribulokinase (L-ribulose), EC 2.7.1.16
   ATP + L-Ribulose => ADP + H+ + L-Ribulose 5-phosphate  (cytosol)
   Genes: lp_3556
   Note: BioCyc: META:RXN0-5116
BioPath Reaction: RXN00086
MetaNetX (MNX) Equation: MNXR5448
KEGG Reaction: R02439
RHEA: 22072;22073;22074;22075
UniPathway Reaction: UCR02439;UER00566

23. L-ribulose-phosphate 4-epimerase, EC 5.1.3.4
   L-Ribulose 5-phosphate <=> D-Xylulose 5-phosphate  (cytosol)
   Genes: lp_3555
   Note: BioCyc: META:RIBULPEPIM-RXN
BioPath Reaction: RXN01491
MetaNetX (MNX) Equation: MNXR4588
KEGG Reaction: R05850
RHEA: 22368;22369;22370;22371
UniPathway Reaction: UCR05850;UER00380;UER00567

24. 6-phospho-beta-glucosidase
   H2O + 6pgg c => D-Glucose + D-Glucose 6-phosphate  (cytosol)
   Genes: lp_2778
   Note: MetaNetX (MNX) Equation: MNXR81810

25. Butyraldehyde:ferredoxin oxidoreductase
   H2O + Ferredoxin (oxidized form 4:2) + Butanal <=> 3 H+ + Ferredoxin (reduced form 4:2) + Butyrate (n-C4:0)  (cytosol)
   Note: MetaNetX (MNX) Equation: MNXR81827

26. Cytidine hydrolase, EC 3.2.2.8
   H2O + Cytidine => D-Ribose + Cytosine  (cytosol)
   Genes: lp_0363 or lp_2591 or lp_3615
   Note: RHEA: 27958;27959;27960;27961
BioCyc: META:RXN0-361
MetaNetX (MNX) Equation: MNXR68617
KEGG Reaction: R02137

27. Deoxyribokinase, EC 2.7.1.15
   ATP + Deoxyribose => ADP + H+ + 2-Deoxy-D-ribose 5-phosphate  (cytosol)
   Genes: lp_0500 or lp_3660
   Note: RHEA: 30871;30872;30873;30874
MetaNetX (MNX) Equation: MNXR82393
BioCyc: META:RXN-14223

28. Deoxyribose-phosphate aldolase, EC 4.1.2.4
   2-Deoxy-D-ribose 5-phosphate => Acetaldehyde + Glyceraldehyde 3-phosphate  (cytosol)
   Genes: lp_0497
   Note: BioCyc: META:DEOXYRIBOSE-P-ALD-RXN
MetaNetX (MNX) Equation: MNXR50871
KEGG Reaction: R01066
RHEA: 12821;12822;12823;12824
UniPathway Reaction: UCR01066;UER00468

29. Aldehyde dehydrogenase (acetaldehyde, NAD), EC 1.2.1.5
   H2O + NAD+ + Acetaldehyde => 2 H+ + NADH + Acetate  (cytosol)
   Genes: lp_0047
   Note: BioCyc: META:RXN66-3
BioPath Reaction: RXN01270
MetaNetX (MNX) Equation: MNXR657
KEGG Reaction: R00710
RHEA: 25294;25295;25296;25297
UniPathway Reaction: UCR00710;UER00768

30. Tagatose-bisphosphate aldolase, EC 4.1.2.40
   D-Tagatose 1,6-biphosphate <=> Dihydroxyacetone phosphate + Glyceraldehyde 3-phosphate  (cytosol)
   Note: BioCyc: META:TAGAALDOL-RXN
MetaNetX (MNX) Equation: MNXR51075
KEGG Reaction: R01069
RHEA: 22948;22949;22950;22951
UniPathway Reaction: UCR01069;UER00716

31. Glycerol-3-phosphate dehydrogenase (NADP), EC 1.1.1.94
   NADP+ + Glycerol 3-phosphate <=> H+ + NADPH + Dihydroxyacetone phosphate  (cytosol)
   Genes: lp_0756
   Note: RHEA: 11096;11097;11098;11099
BioCyc: META:GLYC3PDEHYDROGBIOSYN-RXN
MetaNetX (MNX) Equation: MNXR2439
KEGG Reaction: R00844

32. Rhamnulose-1-phosphate aldolase, EC 4.1.2.19
   L-Rhamnulose 1-phosphate <=> L-Lactaldehyde + Dihydroxyacetone phosphate  (cytosol)
   Genes: lp_3592
   Note: BioCyc: META:RHAMNULPALDOL-RXN
MetaNetX (MNX) Equation: MNXR84117
KEGG Reaction: R02263
RHEA: 19689;19690;19691;19692
UniPathway Reaction: UCR02263;UER00603

33. Lactaldehyde dehydrogenase, EC 1.2.1.22
   H2O + NAD+ + L-Lactaldehyde => 2 H+ + NADH + L-Lactate  (cytosol)
   Note: RHEA: 14277;14278;14279;14280
BioCyc: META:LACTALDDEHYDROG-RXN
MetaNetX (MNX) Equation: MNXR83189
KEGG Reaction: R01446

34. Lacaldehyde reductase (S-propane-1,2-diol forming), EC 1.1.1.77
   H+ + NADH + L-Lactaldehyde <=> (S)-Propane-1,2-diol + NAD+  (cytosol)
   Genes: lp_0047
   Note: RHEA: 15933;15934;15935;15936
BioCyc: META:LACTALDREDUCT-RXN
MetaNetX (MNX) Equation: MNXR81650
KEGG Reaction: R02258

35. Fatty acid oxidation (Butanoyl-CoA )
   H2O + NAD+ + FAD + Butanoyl-CoA => H+ + NADH + FADH2 + Acetoacetyl-CoA  (cytosol)
   Note: MetaNetX (MNX) Equation: MNXR82741

36. Beta-fructofuranosidase, EC 3.2.1.26
   H2O + Sucrose 6-phosphate => D-Glucose 6-phosphate + D-Fructose  (cytosol)
   Genes: lp_0187
   Note: MetaNetX (MNX) Equation: MNXR82862

37. Fructose-1-phosphate kinase, EC 2.7.1.56
   ATP + D-Fructose 1-phosphate => ADP + H+ + D-Fructose 1,6-bisphosphate  (cytosol)
   Genes: lp_2096
   Note: MetaNetX (MNX) Equation: MNXR2301

38. A-galactosidase (melibiose), EC 3.2.1.22
   H2O + Melibiose => D-Glucose + D-Galactose  (cytosol)
   Genes: lp_0025 or lp_3485
   Note: MetaNetX (MNX) Equation: MNXR31035
KEGG Reaction: R01101;R06091

39. Galactokinase, EC 2.7.1.6
   ATP + D-Galactose <=> ADP + H+ + Alpha-D-Galactose 1-phosphate  (cytosol)
   Genes: lp_3482
   Note: MetaNetX (MNX) Equation: MNXR32659

40. UDPglucose--hexose-1-phosphate uridylyltransferase, EC 2.7.7.12
   UDPglucose + Alpha-D-Galactose 1-phosphate <=> UDPgalactose + D-Glucose 1-phosphate  (cytosol)
   Note: BioCyc: META:GALACTURIDYLYLTRANS-RXN
BioPath Reaction: RXN00616
MetaNetX (MNX) Equation: MNXR70038
RHEA: 13989;13990;13991;13992
KEGG Reaction: R00955

41. UDPglucose 4-epimerase, EC 5.1.3.2
   UDPglucose <=> UDPgalactose  (cytosol)
   Genes: lp_0709 or lp_1200
   Note: BioCyc: META:UDPGLUCEPIM-RXN
BioPath Reaction: RXN00692
MetaNetX (MNX) Equation: MNXR70029
RHEA: 22168;22169;22170;22171
KEGG Reaction: R00291

42. Galactitol-1-phosphate dehydrogenase, EC 1.1.1.251, 1.1.1.
   NAD+ + Galactitol 1-phosphate <=> H+ + NADH + D-Tagatose 6-phosphate  (cytosol)
   Genes: lp_1521
   Note: RHEA: 28106;28107;28108;28109
BioCyc: META:GALACTITOLPDEHYD-RXN
MetaNetX (MNX) Equation: MNXR2713
KEGG Reaction: R05571

43. Phosphofructokinase, EC 2.7.1.56
   ATP + D-Tagatose 6-phosphate => ADP + H+ + D-Tagatose 1,6-biphosphate  (cytosol)
   Genes: lp_1898
   Note: BioCyc: META:TAGAKIN-RXN
MetaNetX (MNX) Equation: MNXR4173
KEGG Reaction: R03236
RHEA: 12420;12421;12422;12423
UniPathway Reaction: UCR03236;UER00715

44. Hydroxypyruvate reductase (NADH), EC 1.1.1.81
   H+ + NADH + Hydroxypyruvate => NAD+ + (R)-Glycerate  (cytosol)
   Genes: lp_0785 or lp_2790
   Note: BioCyc: META:GLYCERATE-DEHYDROGENASE-RXN
BioPath Reaction: RXN00734
MetaNetX (MNX) Equation: MNXR2769
KEGG Reaction: R01388
RHEA: 17905;17906;17907;17908
UniPathway Reaction: UCR01388;UER00916;UER00983

45. Hydroxypyruvate reductase (NADPH), EC 1.1.1.81
   H+ + NADPH + Hydroxypyruvate => NADP+ + (R)-Glycerate  (cytosol)
   Genes: lp_2790
   Note: BioCyc: META:HYDROXYPYRUVATE-REDUCTASE-RXN;META:RXN0-300
MetaNetX (MNX) Equation: MNXR3016
KEGG Reaction: R01392
RHEA: 18657;18658;18659;18660
UniPathway Reaction: UCR01392;UER00984

46. L-idonate 5-dehydrogenase, EC 1.1.1.366
   H+ + NADH + 5-Dehydro-D-gluconate <=> NAD+ + L-Idonate  (cytosol)
   Genes: lp_1817
   Note: RHEA: 21172;21173;21174;21175
BioCyc: META:RXN-12107
MetaNetX (MNX) Equation: MNXR21918
KEGG Reaction: R05683

47. L-indonate 5-dehydrogenase (NADP), EC 1.1.1.264
   H+ + NADPH + 5-Dehydro-D-gluconate => NADP+ + L-Idonate  (cytosol)
   Genes: lp_1817
   Note: RHEA: 21176;21177;21178;21179
BioCyc: META:1.1.1.264-RXN;META:L-IDONATE-2-DEHYDROGENASE-RXN
MetaNetX (MNX) Equation: MNXR6719
KEGG Reaction: R05684

48. Ketoinositol reductase
   NADP+ + Myo-Inositol <=> H+ + NADPH + 2-Inosose  (cytosol)
   Genes: lp_3606 or lp_3612
   Note: MetaNetX (MNX) Equation: MNXR83150

49. B-galactosidase, EC 3.2.1.23
   H2O + Lactose => D-Glucose + D-Galactose  (cytosol)
   Genes: lp_3469 or lp_3483
   Note: RHEA: 10076;10077;10078;10079
MetaNetX (MNX) Equation: MNXR31780
KEGG Reaction: R01100;R06114

50. B-galactosidase, EC 3.2.1.23
   H2O + Lactose => D-Glucose + D-Galactose  (periplasm)
   Note: RHEA: 10076;10077;10078;10079
MetaNetX (MNX) Equation: MNXR31780
KEGG Reaction: R01100;R06114

51. Maltodextrin glucosidase (maltoheptaose), EC 3.2.1.20
   H2O + Maltoheptaose => D-Glucose + Maltohexaose  (cytosol)
   Genes: lp_0025 or lp_0189
   Note: MetaNetX (MNX) Equation: MNXR83378

52. Maltodextrin glucosidase (maltohexaose), EC 3.2.1.20
   H2O + Maltohexaose => D-Glucose + Maltopentaose  (cytosol)
   Genes: lp_0025 or lp_0189
   Note: MetaNetX (MNX) Equation: MNXR83377

53. Maltodextrin glucosidase (maltopentaose), EC 3.2.1.74
   H2O + Maltopentaose => D-Glucose + Maltotetraose  (cytosol)
   Genes: lp_0025 or lp_0189
   Note: BioCyc: META:RXN-14281
MetaNetX (MNX) Equation: MNXR74148
KEGG Reaction: R03802;R06107

54. Maltodextrin glucosidase (maltotetraose)
   H2O + Maltotetraose => D-Glucose + Maltotriose  (cytosol)
   Genes: lp_0025 or lp_0189 or lp_2757
   Note: MetaNetX (MNX) Equation: MNXR59535

55. Maltodextrin glucosidase (maltotriose), EC 3.2.1.20
   H2O + Maltotriose => D-Glucose + Maltose  (cytosol)
   Genes: lp_0025 or lp_0189 or lp_2757
   Note: MetaNetX (MNX) Equation: MNXR55721
BioCyc: META:RXN0-5183

56. Maltose trehalose isomerase, EC 5.4.99.16
   Trehalose <=> Maltose  (cytosol)
   Note: BioCyc: META:5.4.99.16-RXN
MetaNetX (MNX) Equation: MNXR3648
RHEA: 15145;15146;15147;15148
KEGG Reaction: R01557;R06218

57. 2-Oxobutanoate formate lyase, EC 2.3.1.54
   CoA + 2-Oxobutanoate => Formate + Propanoyl-CoA  (cytosol)
   Genes: lp_2596 or lp_3313 or lp_3314 or (lp_2596 and lp_2598) or (lp_3313 and lp_3314)
   Note: BioCyc: META:KETOBUTFORMLY-RXN
MetaNetX (MNX) Equation: MNXR3938
KEGG Reaction: R06987
RHEA: 28054;28055;28056;28057
UniPathway Reaction: UCR06987;UER00508

58. Phosphate acetyltransferase, EC 2.3.1.8
   Phosphate + Propanoyl-CoA => CoA + Propanoyl phosphate  (cytosol)
   Genes: lp_0807
   Note: BioCyc: META:PTAALT-RXN
MetaNetX (MNX) Equation: MNXR4501
KEGG Reaction: R00921
RHEA: 28046;28047;28048;28049
UniPathway Reaction: UCR00921;UER00509

59. Propionate kinase, EC 2.7.2.15
   ADP + Propanoyl phosphate <=> ATP + Propionate (n-C3:0)  (cytosol)
   Genes: lp_0310
   Note: BioCyc: META:PROPKIN-RXN
MetaNetX (MNX) Equation: MNXR4375
KEGG Reaction: R01353
RHEA: 23148;23149;23150;23151
UniPathway Reaction: UCR01353;UER00510

60. Acetate-CoA ligase (ADP-forming), EC 6.2.1.13
   ATP + CoA + Propionate (n-C3:0) => ADP + Phosphate + Propanoyl-CoA  (cytosol)
   Note: RHEA: 29843;29844;29845;29846
BioCyc: META:PROPANOATECOA-LIGASE-RXN
MetaNetX (MNX) Equation: MNXR359
KEGG Reaction: R00920

61. 2-oxopent-4-enoate hydratase, EC 4.2.1.80
   H2O + 2-Oxopent-4-enoate => 4-Hydroxy-2-oxopentanoate  (cytosol)
   Genes: lp_3666
   Note: BioCyc: META:2-OXOPENT-4-ENOATE-HYDRATASE-RXN;META:RXN-13458
BioPath Reaction: RXN00181
MetaNetX (MNX) Equation: MNXR69594
KEGG Reaction: R02601
RHEA: 22580;22581;22582;22583
UniPathway Reaction: UCR02601;UER00796;UER00906

62. 4-hydroxy-2-oxopentanoate aldolase, EC 4.1.3.39
   4-Hydroxy-2-oxopentanoate => Pyruvate + Acetaldehyde  (cytosol)
   Note: BioCyc: META:MHPELY-RXN
BioPath Reaction: RXN01058
MetaNetX (MNX) Equation: MNXR2997
UniPathway Reaction: UCR00750;UER00797;UER00907
KEGG Reaction: R00750

63. Phosphoglycolate phosphatase, EC 3.1.3.18
   H2O + 2-Phosphoglycolate => Phosphate + Glycolate  (cytosol)
   Genes: lp_0872 or lp_1932 or lp_3078 or lp_3544
   Note: BioCyc: META:GPH-RXN
MetaNetX (MNX) Equation: MNXR4193
KEGG Reaction: R01334
RHEA: 14369;14370;14371;14372
UniPathway Reaction: UCR01334;UER00834;UER00911

64. Glycolate oxidase
   Ubiquinone-8 + Glycolate => Glyoxylate + Ubiquinol-8  (cytosol)
   Genes: lp_0291
   Note: MetaNetX (MNX) Equation: MNXR55600

65. Glycolate oxidase
   Menaquinone 8 + Glycolate => Glyoxylate + Menaquinol 8  (cytosol)
   Genes: lp_0291
   Note: MetaNetX (MNX) Equation: MNXR69173

66. Glycolate oxidase
   2-Demethylmenaquinone 8 + Glycolate => Glyoxylate + 2-Demethylmenaquinol 8  (cytosol)
   Genes: lp_0291
   Note: MetaNetX (MNX) Equation: MNXR69174

67. Phosphomannomutase, EC 5.4.2.8
   D-Mannose 1-phosphate <=> D-Mannose 6-phosphate  (cytosol)
   Genes: lp_0764
   Note: BioCyc: META:PHOSMANMUT-RXN
MetaNetX (MNX) Equation: MNXR4351
KEGG Reaction: R01818
RHEA: 11140;11141;11142;11143
UniPathway Reaction: UCR01818;UER00424

68. Mannose 6-phosphate phosphatase
   H2O + D-Mannose 6-phosphate => Phosphate + D-Mannose  (cytosol)
   Genes: lp_0395 or lp_2235
   Note: RHEA: 28554;28555;28556;28557
MetaNetX (MNX) Equation: MNXR3612

69. Hexokinase (D-mannose:ATP), EC 2.7.1.7
   ATP + D-Mannose => ADP + H+ + D-Mannose 6-phosphate  (cytosol)
   Note: RHEA: 11028;11029;11030;11031
BioCyc: META:MANNKIN-RXN
MetaNetX (MNX) Equation: MNXR2949
KEGG Reaction: R01326

70. L-rhamnose isomerase, EC 5.3.1.14
   L-Rhamnose <=> L-Rhamnulose  (cytosol)
   Genes: lp_3593
   Note: RHEA: 23160;23161;23162;23163
KEGG Reaction: R02437
UniPathway Reaction: UCR02437;UER00601
MetaNetX (MNX) Equation: MNXR4630

71. Rhamnulokinase, EC 2.7.1.5
   ATP + L-Rhamnulose => ADP + H+ + L-Rhamnulose 1-phosphate  (cytosol)
   Genes: lp_3595
   Note: RHEA: 20117;20118;20119;20120
KEGG Reaction: R03014
UniPathway Reaction: UCR03014;UER00602
MetaNetX (MNX) Equation: MNXR4631

72. Sucrose hydrolyzing enzyme, EC 3.2.1.48
   H2O + Sucrose => D-Glucose + D-Fructose  (cytosol)
   Genes: lp_0187 or lp_0189
   Note: MetaNetX (MNX) Equation: MNXR84242
KEGG Reaction: R00801;R06087

73. L(+)-tartrate dehydratase, EC 4.2.1.32
   L-tartrate => H2O + Oxaloacetate  (cytosol)
   Genes: lp_1089 or (lp_1089 and lp_1090)
   Note: RHEA: 15413;15414;15415;15416
BioCyc: META:LTARTDEHYDRA-RXN
MetaNetX (MNX) Equation: MNXR4981
KEGG Reaction: R00339

74. Trehalose-6-phosphate hydrolase, EC 3.2.1.93
   H2O + Alpha,alpha'-Trehalose 6-phosphate => D-Glucose + D-Glucose 6-phosphate  (cytosol)
   Genes: lp_0189 or lp_0263
   Note: RHEA: 23008;23009;23010;23011
MetaNetX (MNX) Equation: MNXR69995
KEGG Reaction: R00837;R06113

75. Trehalose-phosphatase, EC 3.1.3.12
   H2O + Alpha,alpha'-Trehalose 6-phosphate => Phosphate + Trehalose  (cytosol)
   Genes: lp_0028
   Note: RHEA: 23420;23421;23422;23423
BioCyc: META:TREHALOSEPHOSPHA-RXN
MetaNetX (MNX) Equation: MNXR5121
KEGG Reaction: R02778;R06228

76. Uridine hydrolase, EC 3.2.2.3
   H2O + Uridine => D-Ribose + Uracil  (cytosol)
   Genes: lp_0363 or lp_2591 or lp_3615
   Note: BioCyc: META:URIDINE-NUCLEOSIDASE-RXN
MetaNetX (MNX) Equation: MNXR70066
KEGG Reaction: R01080
RHEA: 15577;15578;15579;15580
UniPathway Reaction: UCR01080;UER00634

77. Xylose isomerase, EC 5.3.1.5
   D-Xylose <=> D-Xylulose  (cytosol)
   Note: RHEA: 22816;22817;22818;22819
BioCyc: META:XYLISOM-RXN
MetaNetX (MNX) Equation: MNXR84422
KEGG Reaction: R01432

78. Xylulokinase, EC 2.7.1.17
   ATP + D-Xylulose => ADP + H+ + D-Xylulose 5-phosphate  (cytosol)
   Note: BioCyc: META:XYLULOKIN-RXN
BioPath Reaction: RXN00396
MetaNetX (MNX) Equation: MNXR84423
KEGG Reaction: R01639
RHEA: 10964;10965;10966;10967
UniPathway Reaction: UCR01639;UER00578

79. Dihydroxyacetone phosphotransferase, EC 2.7.1.121
   Phosphoenolpyruvate + Dihydroxyacetone => Pyruvate + Dihydroxyacetone phosphate  (cytosol)
   Genes: lp_0168 and lp_0169
   Note: RHEA: 18381;18382;18383;18384
BioCyc: META:2.7.1.121-RXN
MetaNetX (MNX) Equation: MNXR1539
KEGG Reaction: R01012

80. Glycerol-3-phosphatase, EC 3.1.3.21
   H2O + Glycerol 3-phosphate => Phosphate + Glycerol  (cytosol)
   Genes: lp_0395
   Note: BioCyc: META:RXN-14965
BioPath Reaction: RXN01129
MetaNetX (MNX) Equation: MNXR69078
KEGG Reaction: R00841

81. Glycerol dehydrogenase, EC 1.1.1.6
   NAD+ + Glycerol => H+ + NADH + Dihydroxyacetone  (cytosol)
   Note: BioCyc: META:GLYCDEH-RXN
MetaNetX (MNX) Equation: MNXR69172
KEGG Reaction: R01034
RHEA: 13769;13770;13771;13772
UniPathway Reaction: UCR01034;UER00668

82. Glycerol kinase, EC 2.7.1.30
   ATP + Glycerol => ADP + H+ + Glycerol 3-phosphate  (cytosol)
   Genes: lp_0370 or lp_0834
   Note: BioCyc: META:GLYCEROL-KIN-RXN
BioPath Reaction: RXN00925
MetaNetX (MNX) Equation: MNXR69177
KEGG Reaction: R00847
RHEA: 21644;21645;21646;21647
UniPathway Reaction: UCR00847;UER00672

Genes: lp_2790, lp_1934, lp_2777, lp_2778, lp_3526, lp_3523, lp_3568, lp_0363, lp_0562, lp_0047, lp_3571, lp_0754, lp_2298, lp_3554, lp_2591, lp_3615, lp_0168, lp_0169, lp_0500, lp_3660, lp_0497, lp_0395, lp_0187, lp_2096, lp_0756, lp_0226, lp_3482, lp_0025, lp_3485, lp_1521, lp_0291, lp_0370, lp_0834, lp_1250, lp_0184, lp_0785, lp_1817, lp_3606, lp_3612, lp_3469, lp_3483, lp_0233, lp_2384, lp_0189, lp_2757, lp_2235, lp_2596, lp_3313, lp_3314, lp_2598, lp_3666, lp_1898, lp_0872, lp_1932, lp_3078, lp_3544, lp_0820, lp_0764, lp_0310, lp_0807, lp_3556, lp_3555, lp_3593, lp_3595, lp_3592, lp_1089, lp_1090, lp_0263, lp_0028, lp_0709, lp_1200